gaz_fluxes_update (AzizBenA/iABA974_SoF1_GEM): Amino acids and related molecules
Organism: an organism or community that the file does not name
8 reactions and 5 genes.
The model file names no subsystems; reactions are grouped by the subsystem or pathway that their identifiers have in BiGG, VMH, KEGG or MetaCyc, so a group may be only a fragment of its pathway.

1. 3 hydroxyisobutyrate dehydrogenase
   3-Hydroxy-2-methylpropanoate + Nicotinamide adenine dinucleotide → 2-Methyl-3-oxopropanoate + H+ + Nicotinamide adenine dinucleotide - reduced  (cytosol)
   Genes: AAFOLC_02330

2. Imidazoleglycerol phosphate dehydratase, EC 4.2.1.19
   D-erythro-1-(Imidazol-4-yl)glycerol 3-phosphate → H2O + 3-(Imidazol-4-yl)-2-oxopropyl phosphate  (cytosol)
   Genes: AAFOLC_03675

3. Histidinol phosphate transaminase, EC 2.6.1.9
   L-Glutamate + 3-(Imidazol-4-yl)-2-oxopropyl phosphate ⇌ 2-Oxoglutarate + L-Histidinol phosphate  (cytosol)
   Genes: AAFOLC_03665 or AAFOLC_05145

4. L methionine R oxide reductase  trdrd
   L methionine R oxide + Reduced thioredoxin → H2O + L-Methionine + Oxidized thioredoxin  (cytosol)

5. L methionine S oxide reductase  trdrd, EC 1.8.4.13, 1.8.4.14
   L Methionine S oxide + Reduced thioredoxin → H2O + L-Methionine + Oxidized thioredoxin  (cytosol)

6. Ornithine carbamoyltransferase, EC 2.1.3.3
   Carbamoyl phosphate + L Ornithine ⇌ L-Citrulline + H+ + Phosphate  (cytosol)
   Genes: AAFOLC_05210

7. Sulfinoalanine decarboxylase, EC 4.1.1.15, 4.1.1.29
   L-Cysteate + H+ → CO2 + Taurine  (cytosol)

8. 2 keto 4 methylthiobutyrate transamination
   2-keto-4-methylthiobutyrate + L-Aspartate → L-Methionine + Oxaloacetate  (cytosol)

Genes: AAFOLC_02330, AAFOLC_03665, AAFOLC_05145, AAFOLC_03675, AAFOLC_05210